Path2Models BMID000000141138: Tryptophan metabolism
Organism: Haloquadratum walsbyi (strain DSM 16790 / HBSQ001)
6 reactions and 4 genes.
The model assigns no subsystems; reactions are grouped by the KEGG pathway of their KEGG reaction, so a group may be only a fragment of its pathway. Arrows are two-way because the pipeline did not curate directions.

1. 5-hydroxyindoleacetaldehyde:oxygen oxidoreductase (MNXR274_i), EC 1.2.3.1
   H(+) + (5-hydroxyindol-3-yl)acetate + hydrogen peroxide <=> (5-hydroxyindol-3-yl)acetaldehyde + H2O + dioxygen  (intracellular)
   Genes: HQ_RS05000 [HQ1972A]

2. 5-Hydroxyindoleacetaldehyde:NAD+ oxidoreductase (MNXR275_i), EC 1.2.1.3
   2 H(+) + NADH(2-) + (5-hydroxyindol-3-yl)acetate <=> (5-hydroxyindol-3-yl)acetaldehyde + H2O + NAD(+)  (intracellular)
   Genes: HQ_RS05000 [HQ1972A]

3. Indole-3-acetaldehyde:NAD+ oxidoreductase (MNXR654_i), EC 1.2.1.3
   H2O + indole-3-acetaldehyde + NAD(+) <=> 2 H(+) + NADH(2-) + indole-3-acetate  (intracellular)
   Genes: HQ_RS05000 [HQ1972A]

4. (S)-3-Hydroxybutanoyl-CoA:NAD+ oxidoreductase (MNXR2899_i), EC 1.1.1.157, 1.1.1.211, 1.1.1.35
   H(+) + NADH(2-) + acetoacetyl-CoA(4-) <=> (S)-3-hydroxybutanoyl-CoA(4-) + NAD(+)  (intracellular)
   Genes: HQ_RS06695 [HQ2302A]

5. (S)-3-Hydroxybutanoyl-CoA hydro-lyase (MNXR1863_i), EC 4.2.1.-, 4.2.1.116, 4.2.1.17, 4.2.1.55
   H2O + crotonoyl-CoA(4-) <=> (S)-3-hydroxybutanoyl-CoA(4-)  (intracellular)
   Genes: MetaCyc_GJSR_1402_MONOMER

6. substrate,reduced-flaboprotein:oxygen oxidoreductase (RH-hydroxylating or -epoxidizing) (MNXR21194_i), EC 1.14.14.1
   H2O + an oxidized flavoprotein + 6-hydroxymelatonin <=> melatonin + a reduced flavoprotein + dioxygen  (intracellular)
   Genes: MetaCyc_GJSR_2857_MONOMER

Genes: HQ_RS05000, HQ_RS06695, MetaCyc_GJSR_1402_MONOMER, MetaCyc_GJSR_2857_MONOMER